AGORA2 Salmonella enterica subsp enterica serovar Agona str 12 A 06: Glutamate metabolism
Organism: Salmonella enterica subsp enterica serovar Agona str 12 A 06
12 reactions and 18 genes.

reaction | equation | compartment | EC | gene rule | PMID
D-Glutamate hydro-lyase (cyclizing) | D-Glutamate <-> 5-Oxo-D-proline + H2O | cytosol | - | SA12_RS15445 | -
glutamate racemase | D-Glutamate <-> L-glutamate | cytosol | 5.1.1.3 | 1265612.3.3958.peg | -
L-Alanine Transaminase | 2-Oxoglutarate + L-alanine <-> L-glutamate + Pyruvate | cytosol | 2.6.1.2 | 1265612.3.177.peg | -
ATP:L-glutamate 1-phosphotransferase | ATP + L-glutamate + H+ <-> ADP + L-Glutamyl 1-phosphate | cytosol | - | SA12_RS04605 or WP_000111274.1 | -
Glutamine Synthetase | ATP + L-glutamate + Ammonium -> ADP + L-glutamine + H+ + phosphate | cytosol | 6.3.1.2 | 1265612.3.3857_18.peg | -
glutaminase | L-glutamine + H2O -> L-glutamate + Ammonium | cytosol | 1.4.1.13, 1.4.7.1, 3.5.1.2, 3.5.1.38, 4.3.3.6, 6.3.4.2, 6.3.5.2, 6.3.5.4, 6.3.5.5 | 1265612.3.2106.peg | -
Glutamate Decarboxylase | L-glutamate + H+ -> 4-Aminobutanoate + CO2 | cytosol | 4.1.1.15 | WP_001278580.1 or WP_000978690.1 | -
4-aminobutyrate transaminase | 4-Aminobutanoate + 2-Oxoglutarate -> L-glutamate + Succinic semialdehyde | cytosol | 2.6.1.19 | SA12_RS00155 | -
L-Glutamate:NADP+ oxidoreductase (transaminating) | 2 L-glutamate + NADP+ <-> 2-Oxoglutarate + L-glutamine + H+ + NADPH | cytosol | 1.4.1.13 | (SA12_RS09455 or SA12_RS13880 or SA12_RS15500) and SA12_RS13885 | -
glutamate synthase (NADH2) | 2-Oxoglutarate + L-glutamine + H+ + NADH -> 2 L-glutamate + NAD+ | cytosol | 1.4.1.13 | 1265612.3.1936_2.peg or 1265612.3.2853_2.peg or 1265612.3.2854_1.peg | -
1-pyrroline-5-carboxylate dehydrogenase | 1-Pyrroline-5-carboxylate + 2 H2O + NAD+ -> L-glutamate + H+ + NADH | cytosol | 1.5.1.12 | SA12_RS16110 | -
1-pyrroline-5-carboxylate dehydrogenase | L-Glutamate 5-semialdehyde + H2O + NAD+ -> L-glutamate + 2 H+ + NADH | cytosol | 1.5.1.12 | SA12_RS16110 | -